Citrate cycle (TCA cycle) in Staphylococcus saprophyticus subsp. saprophyticus ATCC 15305 = NCTC 7292
Subsystem of 342451.11 (emmamglass/PATHGENN), a genome-scale metabolic model of Staphylococcus saprophyticus subsp. saprophyticus ATCC 15305 = NCTC 7292. It holds 13 reactions and 14 genes.
The model file names no subsystems; reactions are grouped by the subsystem or pathway that their identifiers have in BiGG, VMH, KEGG or MetaCyc, so a group may be only a fragment of its pathway.
Identifiers like ssp:SSP1646 are KEGG genes, often of other species, which seem to stand in for this genome's matching genes.

1. Complex_II, EC 1.3.5.1
   Succinate + Q <=> Fumarate + QH2  (cytosol)
   Genes: ssp:SSP1646 or ssp:SSP1647 or gap:GAPWK_1458 or ssp:SSP1648

2. Fumarate Hydratase, EC 4.2.1.2
   L-Malate <=> H2O + Fumarate  (cytosol)
   Genes: ssp:SSP0944

3. Malate Dehydrogenase (Nad), EC 1.1.1.299, 1.1.1.37
   L-Malate + NAD <=> NADH + Oxaloacetate + H+  (cytosol)
   Genes: ssp:SSP2027

4. Citrate Synthase, EC 2.3.3.1, 2.3.3.16, 2.3.3.3
   H2O + Acetyl-CoA + Oxaloacetate => CoA + H+ + Citrate  (cytosol)
   Genes: ssp:SSP1071

5. Aconitate Hydratase, EC 4.2.1.3, 4.2.1.4
   Citrate <=> H2O + cis-Aconitate  (cytosol)
   Genes: ssp:SSP1408

6. Aconitate Hydratase, Cytoplasmic, Putative / Citrate Hydro-Lyase/Aconitase, Putative, EC 4.2.1.3
   cis-Aconitate + H2O <=> Isocitrate  (cytosol)
   Genes: ssp:SSP1408

7. Isocitrate:Nadp+ Oxidoreductase, EC 1.1.1.42
   NADP + Isocitrate <=> NADPH + H+ + Oxalosuccinate  (cytosol)
   Genes: ssp:SSP1072

8. IDH (ambiguous), EC 1.1.1.42, 4.1.1.-
   Oxalosuccinate + H+ => CO2 + 2-Oxoglutarate  (cytosol)
   Genes: ssp:SSP1072

9. 2-Oxoglutarate Dehydrogenase E1 Component, Putative / Oxoglutarate Decarboxylase, Putative / Alpha-Ketoglutaric Dehydrogenase, Putative, EC 1.2.4.2
   2-Oxoglutarate + TPP + H+ => 3-Carboxy-1-hydroxypropyl-ThPP + CO2  (cytosol)
   Genes: ssp:SSP1325

10. 2-oxoglutarate dehydrogenase E1 component, putative / oxoglutarate decarboxylase, putative / alpha-ketoglutaric dehydrogenase, putative, EC 1.2.4.2
   Enzyme N6-(lipoyl)lysine + 3-Carboxy-1-hydroxypropyl-ThPP <=> S-Succinyldihydrolipoamide-E + TPP  (cytosol)
   Genes: ssp:SSP1325

11. 2-oxoacid dehydrogenase family protein, EC 2.3.1.61
   Succinyl-CoA + Dihydrolipoamide-E <=> S-Succinyldihydrolipoamide-E + CoA  (cytosol)
   Genes: ssp:SSP1326

12. Succinate Thiokinase, EC 6.2.1.5
   ATP + CoA + Succinate <=> ADP + Phosphate + Succinyl-CoA  (cytosol)
   Genes: ssp:SSP1521 or ssp:SSP1520

13. Pyruvic Carboxylase, EC 6.4.1.1
   ATP + Pyruvate + H2CO3 => ADP + Phosphate + Oxaloacetate + H+  (cytosol)
   Genes: ssp:SSP1675

Genes: ssp:SSP1646, ssp:SSP1647, gap:GAPWK_1458, ssp:SSP1648, ssp:SSP2027, ssp:SSP1408, ssp:SSP1521, ssp:SSP1520, ssp:SSP0944, ssp:SSP1072, ssp:SSP1325, ssp:SSP1675, ssp:SSP1326, ssp:SSP1071